A KEGG organism pathway
Organism: Paenibacillus sp. FSL R7-0331 (Prokaryotes > Bacteria > Bacilli > Paenibacillus)
Genes are placed on KEGG's reference pathway by orthology. The organism may not use every step.

## Reactions
Acrylamide => Acrylic acid. Acrylic acid + Ammonia <=> Acrylamide + H2O (R05551, EC 3.5.1.4). Catalysed by amidase: R70331_04130, R70331_06585, R70331_07235, R70331_13645.
3-Vinylcatechol => 2-Hydroxy-6-oxoocta-2,4,7-trienoate. 3-Vinylcatechol + Oxygen <=> 2-Hydroxy-6-oxoocta-2,4,7-trienoate (R05404, EC 1.13.11.2). Catalysed by catechol 2,3-dioxygenase: R70331_12600.
2-Phenylacetamide => Phenylacetic acid. 2-Phenylacetamide + H2O <=> Phenylacetic acid + Ammonia (R02540, EC 3.5.1.4). Catalysed by amidase: R70331_04130, R70331_06585, R70331_07235, R70331_13645.

## Compounds on the reference map, across all species
Fumarate; Acetoacetate; (S)-Lactate; Acrylic acid; Homogentisate; 2-Hydroxy-2,4-pentadienoate; Phenylacetaldehyde; Lactoyl-CoA; Propenoyl-CoA; 4-Maleylacetoacetate; 4-Fumarylacetoacetate; Acrylamide; Acrylonitrile; 2-Phenylacetamide; 3-Hydroxyphenylacetate; 2-Hydroxyphenylacetate; Styrene; Styrene-cis-2,3-dihydrodiol; 3-Vinylcatechol; Phenylacetic acid; 2-Hydroxy-6-oxoocta-2,4,7-trienoate; Phenylacetonitrile; (Z)-Phenylacetaldehyde oxime; (S)-2-Phenyloxirane

This pathway is Styrene degradation - Paenibacillus sp. FSL R7-0331.
KEGG pathway paee00643
Class: Metabolism > Xenobiotics biodegradation and metabolism

## Related pathways
Citrate cycle (TCA cycle); Phenylalanine metabolism; Benzoate degradation; Pyruvate metabolism; Propanoate metabolism
